One subsystem of AGORA2 Escherichia coli DEC8E, a genome-scale metabolic model of Escherichia coli DEC8E, version 2.01: 195 reactions and 74 genes (part 1 of 2).

1. CDPcholine:1-alkenyl-2-acylglycerol cholinephosphotransferase
   1-Alkenyl-2-acylglycerol + CDPcholine <-> Choline plasmalogen + CMP + H+  (cytosol)
   Genes: WP_001297350.1

2. Acetyl-CoA:1-alkyl-sn-glycero-3-phosphate 2-O-acetyltransferase
   1-alkyl-sn-glycerol 3-phosphate(1-) + Acetyl-CoA + H+ <-> 2-Acetyl-1-alkyl-sn-glycero-3-phosphate + CoA  (cytosol)
   Genes: WP_000989414.1 or BE87_RS13490

3. 14-methyl-hexa-decanoyl-ACP[acyl-carrier-protein] transferase, EC 2.3.1.180
   14-methyl-hexa-decanoyl-ACP + CoA <-> acyl carrier protein + fa12coa,Anteiso-C17:0 CoA Anteisoheptadecanoyl-CoA  (cytosol)
   Genes: BE87_RS17250 or WP_000191374.1

4. 2-methylbutanoyl-CoA[acyl-carrier-protein] transferase, EC 2.3.1.180
   2-methylbutanoyl-CoA(4-) + acyl carrier protein <-> 2-methylbutanoyl-ACP,2-methylbutyryl-ACP + CoA  (cytosol)
   Genes: BE87_RS17250 or WP_000191374.1

5. 12-methyl-tetra-decanoyl-ACP[acyl-carrier-protein] transferase, EC 2.3.1.180
   12-methyl-tetra-decanoyl-ACP + CoA <-> acyl carrier protein + fa4coa,Anteiso-C15:0 CoA Anteisopentadecanoyl-CoA  (cytosol)
   Genes: BE87_RS17250 or WP_000191374.1

6. 2-methylpropionyl-CoA[acyl-carrier-protein] transferase, EC 2.3.1.180
   acyl carrier protein + isobutyryl-CoA(4-) <-> 2-methylpropionyl-ACP,isobutyryl-ACP + CoA  (cytosol)
   Genes: WP_000191374.1 or BE87_RS17250

7. 14-methyl-pentadecanoyl-ACP[acyl-carrier-protein] transferase, EC 2.3.1.180
   14-methyl-pentadecanoyl-ACP + CoA <-> acyl carrier protein + fa6coa,Iso-C16:0 CoA Isohexadecanoyl-CoA  (cytosol)
   Genes: BE87_RS17250 or WP_000191374.1

8. 15-methyl-hexa-decanoyl-ACP[acyl-carrier-protein] transferase, EC 2.3.1.180
   15-methyl-hexa-decanoyl-ACP + CoA <-> acyl carrier protein + fa11coa, Iso-C17:0 CoA Isoheptadecanoyl-CoA  (cytosol)
   Genes: BE87_RS17250 or WP_000191374.1

9. 13-methyl-tetra-decanoyl-ACP[acyl-carrier-protein] transferase, EC 2.3.1.180
   13-methyl-tetra-decanoyl-ACP + CoA <-> acyl carrier protein + fa3coa,Iso-C15:0 CoA Isopentadecanoyl-CoA  (cytosol)
   Genes: BE87_RS17250 or WP_000191374.1

10. 12-methyl-tridecanoyl-ACP[acyl-carrier-protein] transferase, EC 2.3.1.180
   12-methyl-tridecanoyl-ACP + CoA <-> acyl carrier protein + fa1coa,Iso-C14:0 CoA Isotetradecanoyl-CoA  (cytosol)
   Genes: WP_000191374.1 or BE87_RS17250

11. 3-methylbutanoyl-CoA[acyl-carrier-protein] transferase, EC 2.3.1.180
   acyl carrier protein + Isovaleryl-CoA <-> 3-methylbutanoyl-ACP,isovaleryl-ACP + CoA  (cytosol)
   Genes: BE87_RS17250 or WP_000191374.1

12. hexadecanoyl-ACP[acyl-carrier-protein] transferase, EC 2.3.1.180
   CoA + Palmitoyl-ACP (n-C16:0ACP) <-> acyl carrier protein + Palmitoyl-CoA (n-C16:0CoA)  (cytosol)
   Genes: BE87_RS17250 or WP_000191374.1

13. stearyl-ACP[acyl-carrier-protein] transferase, EC 2.3.1.180
   CoA + Octadecanoyl-ACP (n-C18:0ACP) <-> acyl carrier protein + Stearoyl-CoA (n-C18:0CoA)  (cytosol)
   Genes: BE87_RS17250 or WP_000191374.1

14. tetradecanoyl-ACP[acyl-carrier-protein] transferase, EC 2.3.1.180
   CoA + Myristoyl-ACP (n-C14:0ACP) <-> acyl carrier protein + Tetradecanoyl-CoA (n-C14:0CoA)  (cytosol)
   Genes: WP_000191374.1 or BE87_RS17250

15. myristoyl-1-acylglycerol-3-phosphate O-acyltransferase, EC 2.3.1.51
   1-tetradecanoyl-sn-glycerol 3-phosphate + Tetradecanoyl-CoA (n-C14:0CoA) -> CoA + 1,2-ditetradecanoyl-sn-glycerol 3-phosphate  (cytosol)
   Genes: BE87_RS06405 or WP_000965712.1

16. CDP-diacylglycerol synthetase (n-C14:0), EC 2.7.7.41
   CTP + H+ + 1,2-ditetradecanoyl-sn-glycerol 3-phosphate -> CDP-1,2-ditetradecanoylglycerol + Diphosphate  (cytosol)
   Genes: WP_000922446.1 or BE87_RS22370 or BE87_RS15555

17. CDP-Diacylglycerol pyrophostatase (n-C14:0), EC 3.6.1.26
   CDP-1,2-ditetradecanoylglycerol + H2O -> CMP + 2 H+ + 1,2-ditetradecanoyl-sn-glycerol 3-phosphate  (cytosol)
   Genes: BE87_RS02440

18. Phosphatidylglycerol synthase (n-C14:0), EC 2.7.8.5
   CDP-1,2-ditetradecanoylglycerol + Glycerol 3-phosphate -> CMP + H+ + Phosphatidylglycerophosphate (ditetradecanoyl, n-C14:0)  (cytosol)
   Genes: BE87_RS12450 or WP_001160187.1 or BE87_RS15560

19. phosphatidylglycerol phosphate phosphatase (n-C14:0), EC 3.1.3.27
   H2O + Phosphatidylglycerophosphate (ditetradecanoyl, n-C14:0) -> Phosphatidylglycerol (ditetradecanoyl, n-C14:0) + phosphate  (cytosol)
   Genes: (BE87_RS21095 or WP_000154055.1) or (WP_001256538.1 or BE87_RS16030)

20. myristoyl-cardiolipin synthase, EC 2.7.8.-
   2 Phosphatidylglycerol (ditetradecanoyl, n-C14:0) <-> cardiolipin (tetratetradecanoyl, n-C14:0) + Glycerol  (cytosol)
   Genes: BE87_RS19275 or BE87_RS16485

21. palmitoyl-cardiolipin synthase, EC 2.7.8.-
   2 Phosphatidylglycerol (dihexadecanoyl, n-C16:0) <-> cardiolipin (tetrahexadecanoyl, n-C16:0) + Glycerol  (cytosol)
   Genes: BE87_RS19275 or BE87_RS16485

22. stearoyl-cardiolipin synthase, EC 2.7.8.-
   2 Phosphatidylglycerol (dioctadecanoyl, n-C18:0) <-> cardiolipin (tetraoctadecanoyl, n-C18:0) + Glycerol  (cytosol)
   Genes: BE87_RS19275 or BE87_RS16485

23. anteisopentadecanoyl-cardiolipin synthase, EC 2.7.8.-
   2 Phosphatidylglycerol (12-methyl-tetradecanoyl, anteiso-C15) <-> cardiolipin (12-methyl-tetradecanoyl, anteiso-C15) + Glycerol  (cytosol)
   Genes: BE87_RS19275 or BE87_RS16485

24. anteisoheptadecanoyl-cardiolipin synthase, EC 2.7.8.-
   2 Phosphatidylglycerol (14-methyl-hexadecanoyl, anteiso-C17) <-> cardiolipin (14-methyl-hexadecanoyl, anteiso-C17) + Glycerol  (cytosol)
   Genes: BE87_RS19275 or BE87_RS16485

25. isotetradecanoyl-cardiolipin synthase, EC 2.7.8.-
   2 Phosphatidylglycerol (12-methyltridecanoyl, iso-C14) <-> cardiolipin (12-methyl-tridecanoyl, iso-C14) + Glycerol  (cytosol)
   Genes: BE87_RS19275 or BE87_RS16485

26. isopentadecanoyl-cardiolipin synthase, EC 2.7.8.-
   2 Phosphatidylglycerol (13-methyltetradecanoyl, iso-C15) <-> cardiolipin (13-methyl-tetradecanoyl, iso-C15) + Glycerol  (cytosol)
   Genes: BE87_RS16485 or BE87_RS19275

27. isohexadecanoyl-cardiolipin synthase, EC 2.7.8.-
   2 Phosphatidylglycerol (14-methylpentadecanoyl, iso-C16) <-> cardiolipin (14-methyl-pentadecanoyl, iso-C16) + Glycerol  (cytosol)
   Genes: BE87_RS19275 or BE87_RS16485

28. isoheptadecanoyl-cardiolipin synthase, EC 2.7.8.-
   2 Phosphatidylglycerol (15-methyl-hexadecanoyl, iso-C17) <-> cardiolipin (15-methyl-hexadecanoyl, iso-C17) + Glycerol  (cytosol)
   Genes: BE87_RS16485 or BE87_RS19275

29. Glycerol dehydrogenase, EC 1.1.1.6
   Glycerol + NAD+ -> glycerone + H+ + NADH  (cytosol)
   Genes: (BE87_RS02300 or WP_000374004.1 or BE87_RS20285) or (WP_000374004.1 or BE87_RS02300 or BE87_RS20285)

30. Glycerol Kinase, EC 2.7.1.30
   ATP + Glycerol -> ADP + Glycerol 3-phosphate + H+  (cytosol)
   Genes: WP_000136788.1 or BE87_RS02400

31. glycerol-3-phosphate acyltransferase (C12:0), EC 2.3.1.15
   Dodecanoyl-ACP (n-C12:0ACP) + Glycerol 3-phosphate -> 1-acyl-sn-glycerol 3-phosphate(2-) + acyl carrier protein  (cytosol)
   Genes: (BE87_RS01970 or WP_001272796.1) or (BE87_RS06240 and BE87_RS17260)

32. 1-tetradecanoyl-sn-glycerol 3-phosphate O-acyltransferase (n-C12:0), EC 2.3.1.51
   1-acyl-sn-glycerol 3-phosphate(2-) + Dodecanoyl-ACP (n-C12:0ACP) -> acyl carrier protein + 1,2-didodecanoyl-sn-glycerol 3-phosphate  (cytosol)
   Genes: BE87_RS06405 or WP_000965712.1

33. CDP-diacylglycerol synthetase (n-C12:0), EC 2.7.7.41
   CTP + H+ + 1,2-didodecanoyl-sn-glycerol 3-phosphate -> CDP-1,2-didodecanoylglycerol + Diphosphate  (cytosol)
   Genes: BE87_RS22370 or BE87_RS15555 or WP_000922446.1

34. CDP-Diacylglycerol pyrophostatase (n-C12:0), EC 3.6.1.26
   CDP-1,2-didodecanoylglycerol + H2O -> CMP + 2 H+ + 1,2-didodecanoyl-sn-glycerol 3-phosphate  (cytosol)
   Genes: BE87_RS02440

35. Phosphatidylglycerol synthase (n-C12:0), EC 2.7.8.5
   CDP-1,2-didodecanoylglycerol + Glycerol 3-phosphate -> CMP + H+ + Phosphatidylglycerophosphate (didodecanoyl, n-C12:0)  (cytosol)
   Genes: BE87_RS12450 or BE87_RS15560 or WP_001160187.1

36. phosphatidylglycerol phosphate phosphatase (n-C14:0), EC 3.1.3.27
   H2O + Phosphatidylglycerophosphate (didodecanoyl, n-C12:0) -> Phosphatidylglycerol (didodecanoyl, n-C12:0) + phosphate  (cytosol)
   Genes: (WP_000154055.1 or BE87_RS21095) or (WP_001256538.1 or BE87_RS16030)

37. Lysophospholipase L1 (2-acylglycerophosphotidate, n-C12:0), EC 3.1.1.5
   1-acyl-sn-glycerol 3-phosphate(2-) + H2O -> laurate + Glycerol 3-phosphate + H+  (cytosol)
   Genes: WP_000487654.1 or BE87_RS23495

38. glycerol-3-phosphate acyltransferase (C14:0), EC 2.3.1.15
   Glycerol 3-phosphate + Myristoyl-ACP (n-C14:0ACP) -> 1-tetradecanoyl-sn-glycerol 3-phosphate + acyl carrier protein  (cytosol)
   Genes: (BE87_RS01970 or WP_001272796.1) or (BE87_RS06240 and BE87_RS17260)

39. 1-tetradecanoyl-sn-glycerol 3-phosphate O-acyltransferase (n-C14:0), EC 2.3.1.51
   1-tetradecanoyl-sn-glycerol 3-phosphate + Myristoyl-ACP (n-C14:0ACP) -> acyl carrier protein + 1,2-ditetradecanoyl-sn-glycerol 3-phosphate  (cytosol)
   Genes: BE87_RS06405 or WP_000965712.1

40. Lysophospholipase L1 (2-acylglycerophosphotidate, n-C14:0), EC 3.1.1.5
   1-tetradecanoyl-sn-glycerol 3-phosphate + H2O -> Glycerol 3-phosphate + H+ + tetradecanoate (n-C14:0)  (cytosol)
   Genes: BE87_RS23495 or WP_000487654.1

41. glycerol-3-phosphate acyltransferase (C14:1), EC 2.3.1.15
   Glycerol 3-phosphate + cis-tetradec-7-enoyl-[acyl-carrier protein] (n-C14:1) -> 1-tetradec-7-enoyl-sn-glycerol 3-phosphate + acyl carrier protein  (cytosol)
   Genes: (WP_001272796.1 or BE87_RS01970) or (BE87_RS06240 and BE87_RS17260)

42. 1-tetradec-7-enoyl-sn-glycerol 3-phosphate O-acyltransferase (n-C14:1), EC 2.3.1.51
   1-tetradec-7-enoyl-sn-glycerol 3-phosphate + cis-tetradec-7-enoyl-[acyl-carrier protein] (n-C14:1) -> acyl carrier protein + 1,2-ditetradec-7-enoyl-sn-glycerol 3-phosphate  (cytosol)
   Genes: BE87_RS06405 or WP_000965712.1

43. CDP-diacylglycerol synthetase (n-C14:1), EC 2.7.7.41
   CTP + H+ + 1,2-ditetradec-7-enoyl-sn-glycerol 3-phosphate -> CDP-1,2-ditetradec-7-enoylglycerol + Diphosphate  (cytosol)
   Genes: BE87_RS15555 or BE87_RS22370 or WP_000922446.1

44. CDP-Diacylglycerol pyrophostatase (n-C14:1), EC 3.6.1.26
   CDP-1,2-ditetradec-7-enoylglycerol + H2O -> CMP + 2 H+ + 1,2-ditetradec-7-enoyl-sn-glycerol 3-phosphate  (cytosol)
   Genes: BE87_RS02440

45. Phosphatidylglycerol synthase (n-C14:1), EC 2.7.8.5
   CDP-1,2-ditetradec-7-enoylglycerol + Glycerol 3-phosphate -> CMP + H+ + Phosphatidylglycerophosphate (ditetradec-7-enoyl, n-C14:1)  (cytosol)
   Genes: BE87_RS15560 or WP_001160187.1 or BE87_RS12450

46. phosphatidylglycerol phosphate phosphatase (n-C14:1), EC 3.1.3.27
   H2O + Phosphatidylglycerophosphate (ditetradec-7-enoyl, n-C14:1) -> Phosphatidylglycerol (ditetradec-7-enoyl, n-C14:1) + phosphate  (cytosol)
   Genes: (WP_000154055.1 or BE87_RS21095) or (WP_001256538.1 or BE87_RS16030)

47. Lysophospholipase L1 (2-acylglycerophosphotidate, n-C14:1), EC 3.1.1.5
   1-tetradec-7-enoyl-sn-glycerol 3-phosphate + H2O -> Glycerol 3-phosphate + H+ + tetradecenoate (n-C14:1)  (cytosol)
   Genes: BE87_RS23495 or WP_000487654.1

48. glycerol-3-phosphate acyltransferase (C16:0), EC 2.3.1.15
   Glycerol 3-phosphate + Palmitoyl-ACP (n-C16:0ACP) -> 1-hexadecanoyl-sn-glycerol 3-phosphate + acyl carrier protein  (cytosol)
   Genes: (WP_001272796.1 or BE87_RS01970) or (BE87_RS06240 and BE87_RS17260)

49. palmitoyl-1-acylglycerol-3-phosphate O-acyltransferase, EC 2.3.1.51
   1-hexadecanoyl-sn-glycerol 3-phosphate + Palmitoyl-CoA (n-C16:0CoA) -> CoA + 1,2-dihexadecanoyl-sn-glycerol 3-phosphate  (cytosol)
   Genes: WP_000965712.1 or BE87_RS06405

50. CDP-diacylglycerol synthetase (n-C16:0), EC 2.7.7.41
   CTP + H+ + 1,2-dihexadecanoyl-sn-glycerol 3-phosphate -> CDP-1,2-dihexadecanoylglycerol + Diphosphate  (cytosol)
   Genes: WP_000922446.1 or BE87_RS22370 or BE87_RS15555

51. CDP-Diacylglycerol pyrophostatase (n-C16:0), EC 3.6.1.26
   CDP-1,2-dihexadecanoylglycerol + H2O -> CMP + 2 H+ + 1,2-dihexadecanoyl-sn-glycerol 3-phosphate  (cytosol)
   Genes: BE87_RS02440

52. Phosphatidylglycerol synthase (n-C16:0), EC 2.7.8.5
   CDP-1,2-dihexadecanoylglycerol + Glycerol 3-phosphate -> CMP + H+ + Phosphatidylglycerophosphate (dihexadecanoyl, n-C16:0)  (cytosol)
   Genes: BE87_RS15560 or WP_001160187.1 or BE87_RS12450

53. phosphatidylglycerol phosphate phosphatase (n-C16:0), EC 3.1.3.27
   H2O + Phosphatidylglycerophosphate (dihexadecanoyl, n-C16:0) -> Phosphatidylglycerol (dihexadecanoyl, n-C16:0) + phosphate  (cytosol)
   Genes: (WP_000154055.1 or BE87_RS21095) or (BE87_RS16030 or WP_001256538.1)

54. 1-hexadecanoyl-sn-glycerol 3-phosphate O-acyltransferase (n-C16:0), EC 2.3.1.51
   1-hexadecanoyl-sn-glycerol 3-phosphate + Palmitoyl-ACP (n-C16:0ACP) -> acyl carrier protein + 1,2-dihexadecanoyl-sn-glycerol 3-phosphate  (cytosol)
   Genes: BE87_RS06405 or WP_000965712.1

55. Lysophospholipase L1 (2-acylglycerophosphotidate, n-C16:0), EC 3.1.1.5
   1-hexadecanoyl-sn-glycerol 3-phosphate + H2O -> Glycerol 3-phosphate + H+ + Hexadecanoate (n-C16:0)  (cytosol)
   Genes: BE87_RS23495 or WP_000487654.1

56. glycerol-3-phosphate acyltransferase (C16:1), EC 2.3.1.15
   Glycerol 3-phosphate + cis-hexadec-9-enoyl-[acyl-carrier protein] (n-C16:1) -> 1-hexadec-9-enoyl-sn-glycerol 3-phosphate + acyl carrier protein  (cytosol)
   Genes: (BE87_RS01970 or WP_001272796.1) or (BE87_RS06240 and BE87_RS17260)

57. 1-hexadec-7-enoyl-sn-glycerol 3-phosphate O-acyltransferase (n-C16:1), EC 2.3.1.51
   1-hexadec-9-enoyl-sn-glycerol 3-phosphate + cis-hexadec-9-enoyl-[acyl-carrier protein] (n-C16:1) -> acyl carrier protein + 1,2-dihexadec-9-enoyl-sn-glycerol 3-phosphate  (cytosol)
   Genes: BE87_RS06405 or WP_000965712.1

58. CDP-diacylglycerol synthetase (n-C16:1), EC 2.7.7.41
   CTP + H+ + 1,2-dihexadec-9-enoyl-sn-glycerol 3-phosphate -> CDP-1,2-dihexadec-9-enoylglycerol + Diphosphate  (cytosol)
   Genes: WP_000922446.1 or BE87_RS22370 or BE87_RS15555

59. CDP-Diacylglycerol pyrophostatase (n-C16:1), EC 3.6.1.26
   CDP-1,2-dihexadec-9-enoylglycerol + H2O -> CMP + 2 H+ + 1,2-dihexadec-9-enoyl-sn-glycerol 3-phosphate  (cytosol)
   Genes: BE87_RS02440

60. Phosphatidylglycerol synthase (n-C16:1), EC 2.7.8.5
   CDP-1,2-dihexadec-9-enoylglycerol + Glycerol 3-phosphate -> CMP + H+ + Phosphatidylglycerophosphate (dihexadec-9-enoyl, n-C16:1)  (cytosol)
   Genes: WP_001160187.1 or BE87_RS15560 or BE87_RS12450

61. phosphatidylglycerol phosphate phosphatase (n-C16:1), EC 3.1.3.27
   H2O + Phosphatidylglycerophosphate (dihexadec-9-enoyl, n-C16:1) -> Phosphatidylglycerol (dihexadec-9-enoyl, n-C16:1) + phosphate  (cytosol)
   Genes: (BE87_RS21095 or WP_000154055.1) or (WP_001256538.1 or BE87_RS16030)

62. Lysophospholipase L1 (2-acylglycerophosphotidate, n-C16:1), EC 3.1.1.5
   1-hexadec-9-enoyl-sn-glycerol 3-phosphate + H2O -> Glycerol 3-phosphate + H+ + Hexadecenoate (n-C16:1)  (cytosol)
   Genes: BE87_RS23495 or WP_000487654.1

63. glycerol-3-phosphate acyltransferase (C18:0), EC 2.3.1.15
   Glycerol 3-phosphate + Octadecanoyl-ACP (n-C18:0ACP) -> 1-octadecanoyl-sn-glycerol 3-phosphate + acyl carrier protein  (cytosol)
   Genes: (BE87_RS01970 or WP_001272796.1) or (BE87_RS17260 and BE87_RS06240)

64. stearoyl-1-acylglycerol-3-phosphate O-acyltransferase, EC 2.3.1.51
   1-octadecanoyl-sn-glycerol 3-phosphate + Stearoyl-CoA (n-C18:0CoA) -> CoA + 1,2-dioctadecanoyl-sn-glycerol 3-phosphate  (cytosol)
   Genes: WP_000965712.1 or BE87_RS06405

65. CDP-diacylglycerol synthetase (n-C18:0), EC 2.7.7.41
   CTP + H+ + 1,2-dioctadecanoyl-sn-glycerol 3-phosphate -> CDP-1,2-dioctadecanoylglycerol + Diphosphate  (cytosol)
   Genes: WP_000922446.1 or BE87_RS15555 or BE87_RS22370

66. CDP-Diacylglycerol pyrophostatase (n-C18:0), EC 3.6.1.26
   CDP-1,2-dioctadecanoylglycerol + H2O -> CMP + 2 H+ + 1,2-dioctadecanoyl-sn-glycerol 3-phosphate  (cytosol)
   Genes: BE87_RS02440

67. Phosphatidylglycerol synthase (n-C18:0), EC 2.7.8.5
   CDP-1,2-dioctadecanoylglycerol + Glycerol 3-phosphate -> CMP + H+ + Phosphatidylglycerophosphate (dioctadecanoyl, n-C18:0)  (cytosol)
   Genes: BE87_RS15560 or WP_001160187.1 or BE87_RS12450

68. phosphatidylglycerol phosphate phosphatase (n-C18:0), EC 3.1.3.27
   H2O + Phosphatidylglycerophosphate (dioctadecanoyl, n-C18:0) -> Phosphatidylglycerol (dioctadecanoyl, n-C18:0) + phosphate  (cytosol)
   Genes: (WP_000154055.1 or BE87_RS21095) or (WP_001256538.1 or BE87_RS16030)

69. Phosphatidylserine syntase (n-C18:0), EC 2.7.8.8
   CDP-1,2-dioctadecanoylglycerol + L-serine -> CMP + H+ + phosphatidylserine (dioctadecanoyl, n-C18:0)  (cytosol)

70. Phosphatidylserine decarboxylase (n-C18:0), EC 4.1.1.65
   H+ + phosphatidylserine (dioctadecanoyl, n-C18:0) -> CO2 + phosphatidylethanolamine (dioctadecanoyl, n-C18:0)  (cytosol)
   Genes: BE87_RS01110

71. 1-octadecanoyl-sn-glycerol 3-phosphate O-acyltransferase (n-C18:0), EC 2.3.1.51
   1-octadecanoyl-sn-glycerol 3-phosphate + Octadecanoyl-ACP (n-C18:0ACP) -> acyl carrier protein + 1,2-dioctadecanoyl-sn-glycerol 3-phosphate  (cytosol)
   Genes: WP_000965712.1 or BE87_RS06405

72. Lysophospholipase L1 (2-acylglycerophosphotidate, n-C18:0), EC 3.1.1.5
   1-octadecanoyl-sn-glycerol 3-phosphate + H2O -> Glycerol 3-phosphate + H+ + octadecanoate (n-C18:0)  (cytosol)
   Genes: WP_000487654.1 or BE87_RS23495

73. glycerol-3-phosphate acyltransferase (C18:1), EC 2.3.1.15
   Glycerol 3-phosphate + cis-octadec-11-enoyl-[acyl-carrier protein] (n-C18:1) -> 1-octadec-11-enoyl-sn-glycerol 3-phosphate + acyl carrier protein  (cytosol)
   Genes: (WP_001272796.1 or BE87_RS01970) or (BE87_RS17260 and BE87_RS06240)

74. 1-octadec-7-enoyl-sn-glycerol 3-phosphate O-acyltransferase (n-C18:1), EC 2.3.1.51
   1-octadec-11-enoyl-sn-glycerol 3-phosphate + cis-octadec-11-enoyl-[acyl-carrier protein] (n-C18:1) -> acyl carrier protein + 1,2-dioctadec-11-enoyl-sn-glycerol 3-phosphate  (cytosol)
   Genes: BE87_RS06405 or WP_000965712.1

75. CDP-diacylglycerol synthetase (n-C18:1), EC 2.7.7.41
   CTP + H+ + 1,2-dioctadec-11-enoyl-sn-glycerol 3-phosphate -> CDP-1,2-dioctadec-11-enoylglycerol + Diphosphate  (cytosol)
   Genes: BE87_RS22370 or BE87_RS15555 or WP_000922446.1

76. CDP-Diacylglycerol pyrophostatase (n-C18:1), EC 3.6.1.26
   CDP-1,2-dioctadec-11-enoylglycerol + H2O -> CMP + 2 H+ + 1,2-dioctadec-11-enoyl-sn-glycerol 3-phosphate  (cytosol)
   Genes: BE87_RS02440

77. Phosphatidylglycerol synthase (n-C18:1), EC 2.7.8.5
   CDP-1,2-dioctadec-11-enoylglycerol + Glycerol 3-phosphate -> CMP + H+ + Phosphatidylglycerophosphate (dioctadec-11-enoyl, n-C18:1)  (cytosol)
   Genes: BE87_RS12450 or BE87_RS15560 or WP_001160187.1

78. phosphatidylglycerol phosphate phosphatase (n-C18:1), EC 3.1.3.27
   H2O + Phosphatidylglycerophosphate (dioctadec-11-enoyl, n-C18:1) -> Phosphatidylglycerol (dioctadec-11-enoyl, n-C18:1) + phosphate  (cytosol)
   Genes: (BE87_RS21095 or WP_000154055.1) or (BE87_RS16030 or WP_001256538.1)

79. Lysophospholipase L1 (2-acylglycerophosphotidate, n-C18:1), EC 3.1.1.5
   1-octadec-11-enoyl-sn-glycerol 3-phosphate + H2O -> Glycerol 3-phosphate + H+ + octadecenoate (n-C18:1)  (cytosol)
   Genes: BE87_RS23495 or WP_000487654.1

80. anteisopentadecanoyl-glycerol-3-phosphate O-acyltransferase, EC 2.3.1.15
   fa4coa,Anteiso-C15:0 CoA Anteisopentadecanoyl-CoA + Glycerol 3-phosphate + H+ -> 1-anteisopentadecanoyl-sn-glycerol 3-phosphate (12-methyl-tetradecanoyl, anteiso-C15) + CoA  (cytosol)
   Genes: (WP_001272796.1 or BE87_RS01970) or (BE87_RS06240 and BE87_RS17260)

81. anteisopentadecanoyl-1-acylglycerol-3-phosphate O-acyltransferase, EC 2.3.1.51
   1-anteisopentadecanoyl-sn-glycerol 3-phosphate (12-methyl-tetradecanoyl, anteiso-C15) + fa4coa,Anteiso-C15:0 CoA Anteisopentadecanoyl-CoA -> CoA + H+ + 1,2-dianteisopentadecanoyl-sn-glycerol 3-phosphate (12-methyl-tetradecanoyl, anteiso-C15)  (cytosol)
   Genes: BE87_RS06405 or WP_000965712.1

82. anteisopentadecanoyl-phosphatidate cytidylyltransferase, EC 2.7.7.41
   CTP + H+ + 1,2-dianteisopentadecanoyl-sn-glycerol 3-phosphate (12-methyl-tetradecanoyl, anteiso-C15) -> CDP-1,2-dianteisopentadecanoylglycerol (12-methyl-tetradecanoyl, anteiso-C15) + Diphosphate  (cytosol)
   Genes: BE87_RS22370 or BE87_RS15555 or WP_000922446.1

83. anteisopentadecanoyl-CDPdiacylglycerolsn-glycerol-3-phosphate 3-phosphatidyltransferase, EC 2.7.8.5
   CDP-1,2-dianteisopentadecanoylglycerol (12-methyl-tetradecanoyl, anteiso-C15) + Glycerol 3-phosphate -> CMP + H+ + Phosphatidylglycerophosphate (12-methyl-tetradecanoyl, anteiso-C15)  (cytosol)
   Genes: BE87_RS12450 or BE87_RS15560 or WP_001160187.1

84. anteisopentadecanoyl-Phosphatidylglycerophosphate phosphohydrolase, EC 3.1.3.27
   H2O + Phosphatidylglycerophosphate (12-methyl-tetradecanoyl, anteiso-C15) -> Phosphatidylglycerol (12-methyl-tetradecanoyl, anteiso-C15) + phosphate  (cytosol)
   Genes: (BE87_RS21095 or WP_000154055.1) or (WP_001256538.1 or BE87_RS16030)

85. anteisoheptadecanoyl-glycerol-3-phosphate O-acyltransferase, EC 2.3.1.15
   fa12coa,Anteiso-C17:0 CoA Anteisoheptadecanoyl-CoA + Glycerol 3-phosphate -> 1-anteisoheptadecanoyl-sn-glycerol 3-phosphate (14-methyl-hexadecanoyl, anteiso-C17) + CoA  (cytosol)
   Genes: (WP_001272796.1 or BE87_RS01970) or (BE87_RS17260 and BE87_RS06240)

86. anteisoheptadecanoyl-1-acylglycerol-3-phosphate O-acyltransferase, EC 2.3.1.51
   1-anteisoheptadecanoyl-sn-glycerol 3-phosphate (14-methyl-hexadecanoyl, anteiso-C17) + fa12coa,Anteiso-C17:0 CoA Anteisoheptadecanoyl-CoA -> CoA + 1,2-dianteisoheptadecanoyl-sn-glycerol 3-phosphate (14-methyl-hexadecanoyl, anteiso-C17)  (cytosol)
   Genes: WP_000965712.1 or BE87_RS06405

87. anteisoheptadecanoyl-phosphatidate cytidylyltransferase, EC 2.7.7.41
   CTP + H+ + 1,2-dianteisoheptadecanoyl-sn-glycerol 3-phosphate (14-methyl-hexadecanoyl, anteiso-C17) -> CDP-1,2-dianteisoheptadecanoylglycerol (14-methyl-hexadecanoyl, anteiso-C17) + Diphosphate  (cytosol)
   Genes: BE87_RS15555 or BE87_RS22370 or WP_000922446.1

88. anteisoheptadecanoyl-CDPdiacylglycerolsn-glycerol-3-phosphate 3-phosphatidyltransferase, EC 2.7.8.5
   CDP-1,2-dianteisoheptadecanoylglycerol (14-methyl-hexadecanoyl, anteiso-C17) + Glycerol 3-phosphate -> CMP + H+ + Phosphatidylglycerophosphate (14-methyl-hexadecanoyl, anteiso-C17)  (cytosol)
   Genes: BE87_RS15560 or WP_001160187.1 or BE87_RS12450

89. anteisoheptadecanoyl-Phosphatidylglycerophosphate phosphohydrolase, EC 3.1.3.27
   H2O + Phosphatidylglycerophosphate (14-methyl-hexadecanoyl, anteiso-C17) -> Phosphatidylglycerol (14-methyl-hexadecanoyl, anteiso-C17) + phosphate  (cytosol)
   Genes: (WP_000154055.1 or BE87_RS21095) or (WP_001256538.1 or BE87_RS16030)

90. anteisoheptadecanoyl-CDPdiacylglycerol-serine O-phosphatidyltransferase, EC 2.7.8.8
   CDP-1,2-dianteisoheptadecanoylglycerol (14-methyl-hexadecanoyl, anteiso-C17) + L-serine -> CMP + H+ + Phosphatidylserine (14-methyl-hexadecanoyl, anteiso-C17)  (cytosol)

91. anteisoheptadecanoyl-phosphatidylserine decarboxylase, EC 4.1.1.65
   H+ + Phosphatidylserine (14-methyl-hexadecanoyl, anteiso-C17) -> CO2 + Phosphatidylethanolamine (14-methyl-hexadecanoyl, anteiso-C17)  (cytosol)
   Genes: BE87_RS01110

92. isotetradecanoyl-glycerol-3-phosphate O-acyltransferase, EC 2.3.1.15
   Glycerol 3-phosphate + H+ + fa1coa,Iso-C14:0 CoA Isotetradecanoyl-CoA -> 1-isotetradecanoyl-sn-glycerol 3-phosphate (12-methyl-tridecanoyl, iso-C14) + CoA  (cytosol)
   Genes: (WP_001272796.1 or BE87_RS01970) or (BE87_RS06240 and BE87_RS17260)

93. isotetradecanoyl-1-acylglycerol-3-phosphate O-acyltransferase, EC 2.3.1.51
   1-isotetradecanoyl-sn-glycerol 3-phosphate (12-methyl-tridecanoyl, iso-C14) + fa1coa,Iso-C14:0 CoA Isotetradecanoyl-CoA -> CoA + H+ + 1,2-diisotetradecanoyl-sn-glycerol 3-phosphate (12-methyl-tridecanoyl, iso-C14)  (cytosol)
   Genes: BE87_RS06405 or WP_000965712.1

94. isotetradecanoyl-phosphatidate cytidylyltransferase, EC 2.7.7.41
   CTP + H+ + 1,2-diisotetradecanoyl-sn-glycerol 3-phosphate (12-methyl-tridecanoyl, iso-C14) -> CDP-1,2-diisotetradecanoylglycerol (12-methyl-tridecanoyl, iso-C14) + Diphosphate  (cytosol)
   Genes: WP_000922446.1 or BE87_RS22370 or BE87_RS15555

95. isotetradecanoyl-CDPdiacylglycerolsn-glycerol-3-phosphate 3-phosphatidyltransferase, EC 2.7.8.5
   CDP-1,2-diisotetradecanoylglycerol (12-methyl-tridecanoyl, iso-C14) + Glycerol 3-phosphate -> CMP + H+ + Phosphatidylglycerophosphate (12-methyltridecanoyl, iso-C14)  (cytosol)
   Genes: WP_001160187.1 or BE87_RS15560 or BE87_RS12450

96. isotetradecanoyl-Phosphatidylglycerophosphate phosphohydrolase, EC 3.1.3.27
   H2O + Phosphatidylglycerophosphate (12-methyltridecanoyl, iso-C14) -> Phosphatidylglycerol (12-methyltridecanoyl, iso-C14) + phosphate  (cytosol)
   Genes: (BE87_RS21095 or WP_000154055.1) or (BE87_RS16030 or WP_001256538.1)

Subsystem: Glycerophospholipid metabolism